Glycerophospholipid metabolism in Escherichia coli KTE97 (part 2 of 2)
Subsystem of AGORA2 Escherichia coli KTE97, a genome-scale metabolic model of Escherichia coli KTE97, version 2.01. It holds 204 reactions and 73 genes.

104. anteisoheptadecanoyl-phosphatidylserine decarboxylase (PSDAI17), EC 4.1.1.65
   H+ + Phosphatidylserine (14-methyl-hexadecanoyl, anteiso-C17) -> CO2 + Phosphatidylethanolamine (14-methyl-hexadecanoyl, anteiso-C17)  (cytosol)
   Genes: WI1_RS01905
   MetaNetX MNXR28690

105. isotetradecanoyl-glycerol-3-phosphate O-acyltransferase (G3PATI14), EC 2.3.1.15
   Glycerol 3-phosphate + H+ + fa1coa,Iso-C14:0 CoA Isotetradecanoyl-CoA -> 1-isotetradecanoyl-sn-glycerol 3-phosphate (12-methyl-tridecanoyl, iso-C14) + CoA  (cytosol)
   Genes: (WI1_RS02615 or WP_001272796.1) or (WI1_RS17700 and WI1_RS07955)
   MetaNetX MNXR28664

106. isotetradecanoyl-1-acylglycerol-3-phosphate O-acyltransferase (ACOAAGPATI14), EC 2.3.1.51
   1-isotetradecanoyl-sn-glycerol 3-phosphate (12-methyl-tridecanoyl, iso-C14) + fa1coa,Iso-C14:0 CoA Isotetradecanoyl-CoA -> CoA + H+ + 1,2-diisotetradecanoyl-sn-glycerol 3-phosphate (12-methyl-tridecanoyl, iso-C14)  (cytosol)
   Genes: WP_000965712.1 or WP_001443202.1 or WI1_RS08200
   MetaNetX MNXR28673

107. isotetradecanoyl-phosphatidate cytidylyltransferase (DASYNI14), EC 2.7.7.41
   CTP + H+ + 1,2-diisotetradecanoyl-sn-glycerol 3-phosphate (12-methyl-tridecanoyl, iso-C14) -> CDP-1,2-diisotetradecanoylglycerol (12-methyl-tridecanoyl, iso-C14) + Diphosphate  (cytosol)
   Genes: WI1_RS21755 or WP_000922441.1
   MetaNetX MNXR80503

108. isotetradecanoyl-CDPdiacylglycerolsn-glycerol-3-phosphate 3-phosphatidyltransferase (PGSAI14), EC 2.7.8.5
   CDP-1,2-diisotetradecanoylglycerol (12-methyl-tridecanoyl, iso-C14) + Glycerol 3-phosphate -> CMP + H+ + Phosphatidylglycerophosphate (12-methyltridecanoyl, iso-C14)  (cytosol)
   Genes: WP_001160187.1 or WI1_RS13510
   MetaNetX MNXR28718

109. isotetradecanoyl-Phosphatidylglycerophosphate phosphohydrolase (PGPPI14), EC 3.1.3.27
   H2O + Phosphatidylglycerophosphate (12-methyltridecanoyl, iso-C14) -> Phosphatidylglycerol (12-methyltridecanoyl, iso-C14) + phosphate  (cytosol)
   Genes: (WI1_RS20755 or WP_000154049.1) or (WP_001256548.1 or WI1_RS16630)
   MetaNetX MNXR28724

110. isotetradecanoyl-CDPdiacylglycerol-serine O-phosphatidyltransferase (PSSAI14), EC 2.7.8.8
   CDP-1,2-diisotetradecanoylglycerol (12-methyl-tridecanoyl, iso-C14) + L-serine -> CMP + H+ + Phosphatidylserine (12-methyl-tridecanoyl, iso-C14)  (cytosol)
   Genes: WI1_RS10295
   MetaNetX MNXR28685

111. isotetradecanoyl-phosphatidylserine decarboxylase (PSDI14), EC 4.1.1.65
   H+ + Phosphatidylserine (12-methyl-tridecanoyl, iso-C14) -> CO2 + Phosphatidylethanolamine (12-methyl-tridecanoyl, iso-C14)  (cytosol)
   Genes: WI1_RS01905
   MetaNetX MNXR28691

112. isopentadecanoyl-glycerol-3-phosphate O-acyltransferase (G3PATI15), EC 2.3.1.15
   Glycerol 3-phosphate + H+ + fa3coa,Iso-C15:0 CoA Isopentadecanoyl-CoA -> 1-isopentadecanoyl-sn-glycerol 3-phosphate (13-methyl-tetradecanoyl, iso-C15) + CoA  (cytosol)
   Genes: (WI1_RS02615 or WP_001272796.1) or (WI1_RS07955 and WI1_RS17700)
   MetaNetX MNXR28665

113. isopentadecanoyl-1-acylglycerol-3-phosphate O-acyltransferase (ACOAAGPATI15), EC 2.3.1.51
   1-isopentadecanoyl-sn-glycerol 3-phosphate (13-methyl-tetradecanoyl, iso-C15) + fa3coa,Iso-C15:0 CoA Isopentadecanoyl-CoA -> CoA + H+ + 1,2-diisopentadecanoyl-sn-glycerol 3-phosphate (13-methyl-tetradecanoyl, iso-C15)  (cytosol)
   Genes: WI1_RS08200 or WP_000965712.1 or WP_001443202.1
   MetaNetX MNXR28674

114. isopentadecanoyl-phosphatidate cytidylyltransferase (DASYNI15), EC 2.7.7.41
   CTP + H+ + 1,2-diisopentadecanoyl-sn-glycerol 3-phosphate (13-methyl-tetradecanoyl, iso-C15) -> CDP-1,2-diisopentadecanoylglycerol (13-methyl-tetradecanoyl, iso-C15) + Diphosphate  (cytosol)
   Genes: WP_000922441.1 or WI1_RS21755
   MetaNetX MNXR80504

115. isopentadecanoyl-CDPdiacylglycerolsn-glycerol-3-phosphate 3-phosphatidyltransferase (PGSAI15), EC 2.7.8.5
   CDP-1,2-diisopentadecanoylglycerol (13-methyl-tetradecanoyl, iso-C15) + Glycerol 3-phosphate -> CMP + H+ + Phosphatidylglycerophosphate (13-methyltetradecanoyl, iso-C15)  (cytosol)
   Genes: WP_001160187.1 or WI1_RS13510
   MetaNetX MNXR28719

116. isopentadecanoyl-Phosphatidylglycerophosphate phosphohydrolase (PGPPI15), EC 3.1.3.27
   H2O + Phosphatidylglycerophosphate (13-methyltetradecanoyl, iso-C15) -> Phosphatidylglycerol (13-methyltetradecanoyl, iso-C15) + phosphate  (cytosol)
   Genes: (WP_000154049.1 or WI1_RS20755) or (WP_001256548.1 or WI1_RS16630)
   MetaNetX MNXR28725

117. isopentadecanoyl-CDPdiacylglycerol-serine O-phosphatidyltransferase (PSSAI15), EC 2.7.8.8
   CDP-1,2-diisopentadecanoylglycerol (13-methyl-tetradecanoyl, iso-C15) + L-serine -> CMP + H+ + Phosphatidylserine (13-methyl-tetradecanoyl, iso-C15)  (cytosol)
   Genes: WI1_RS10295
   MetaNetX MNXR28686

118. isopentadecanoyl-phosphatidylserine decarboxylase (PSDI15), EC 4.1.1.65
   H+ + Phosphatidylserine (13-methyl-tetradecanoyl, iso-C15) -> CO2 + Phosphatidylethanolamine (13-methyl-tetradecanoyl, iso-C15)  (cytosol)
   Genes: WI1_RS01905
   MetaNetX MNXR28692

119. isohexadecanoyl-glycerol-3-phosphate O-acyltransferase (G3PATI16), EC 2.3.1.15
   Glycerol 3-phosphate + H+ + fa6coa,Iso-C16:0 CoA Isohexadecanoyl-CoA -> 1-isohexadecanoyl-sn-glycerol 3-phosphate (14-methyl-pentadecanoyl, iso-C16) + CoA  (cytosol)
   Genes: (WI1_RS02615 or WP_001272796.1) or (WI1_RS17700 and WI1_RS07955)
   MetaNetX MNXR28667

120. isohexadecanoyl-1-acylglycerol-3-phosphate O-acyltransferase (ACOAAGPATI16), EC 2.3.1.51
   1-isohexadecanoyl-sn-glycerol 3-phosphate (14-methyl-pentadecanoyl, iso-C16) + fa6coa,Iso-C16:0 CoA Isohexadecanoyl-CoA -> CoA + H+ + 1,2-diisohexadecanoyl-sn-glycerol 3-phosphate (14-methyl-pentadecanoyl, iso-C16)  (cytosol)
   Genes: WI1_RS08200 or WP_001443202.1 or WP_000965712.1
   MetaNetX MNXR28676

121. isohexadecanoyl-phosphatidate cytidylyltransferase (DASYNI16), EC 2.7.7.41
   CTP + H+ + 1,2-diisohexadecanoyl-sn-glycerol 3-phosphate (14-methyl-pentadecanoyl, iso-C16) -> CDP-1,2-diisohexadecanoylglycerol (14-methyl-pentadecanoyl, iso-C16) + Diphosphate  (cytosol)
   Genes: WP_000922441.1 or WI1_RS21755
   MetaNetX MNXR80506

122. isohexadecanoyl-CDPdiacylglycerolsn-glycerol-3-phosphate 3-phosphatidyltransferase (PGSAI16), EC 2.7.8.5
   CDP-1,2-diisohexadecanoylglycerol (14-methyl-pentadecanoyl, iso-C16) + Glycerol 3-phosphate -> CMP + H+ + Phosphatidylglycerophosphate (14-methylpentadecanoyl, iso-C16)  (cytosol)
   Genes: WP_001160187.1 or WI1_RS13510
   MetaNetX MNXR28721

123. isohexadecanoyl-Phosphatidylglycerophosphate phosphohydrolase (PGPPI16), EC 3.1.3.27
   H2O + Phosphatidylglycerophosphate (14-methylpentadecanoyl, iso-C16) -> Phosphatidylglycerol (14-methylpentadecanoyl, iso-C16) + phosphate  (cytosol)
   Genes: (WI1_RS20755 or WP_000154049.1) or (WI1_RS16630 or WP_001256548.1)
   MetaNetX MNXR28727

124. isohexadecanoyl-CDPdiacylglycerol-serine O-phosphatidyltransferase (PSSAI16), EC 2.7.8.8
   CDP-1,2-diisohexadecanoylglycerol (14-methyl-pentadecanoyl, iso-C16) + L-serine -> CMP + H+ + Phosphatidylserine (14-methyl-pentadecanoyl, iso-C16)  (cytosol)
   Genes: WI1_RS10295
   MetaNetX MNXR28688

125. isohexadecanoyl-phosphatidylserine decarboxylase (PSDI16), EC 4.1.1.65
   H+ + Phosphatidylserine (14-methyl-pentadecanoyl, iso-C16) -> CO2 + Phosphatidylethanolamine (14-methyl-pentadecanoyl, iso-C16)  (cytosol)
   Genes: WI1_RS01905
   MetaNetX MNXR28694

126. isoheptadecanoyl-glycerol-3-phosphate O-acyltransferase (G3PATI17), EC 2.3.1.15
   Glycerol 3-phosphate + fa11coa, Iso-C17:0 CoA Isoheptadecanoyl-CoA -> 1-isoheptadecanoyl-sn-glycerol 3-phosphate (15-methyl-hexadecanoyl, iso-C17) + CoA  (cytosol)
   Genes: (WP_001272796.1 or WI1_RS02615) or (WI1_RS07955 and WI1_RS17700)
   MetaNetX MNXR28662

127. isoheptadecanoyl-1-acylglycerol-3-phosphate O-acyltransferase (ACOAAGPATI17), EC 2.3.1.51
   1-isoheptadecanoyl-sn-glycerol 3-phosphate (15-methyl-hexadecanoyl, iso-C17) + fa11coa, Iso-C17:0 CoA Isoheptadecanoyl-CoA -> CoA + 1,2-diisoheptadecanoyl-sn-glycerol 3-phosphate (15-methyl-hexadecanoyl, iso-C17)  (cytosol)
   Genes: WI1_RS08200 or WP_000965712.1 or WP_001443202.1
   MetaNetX MNXR28672

128. isoheptadecanoyl-phosphatidate cytidylyltransferase (DASYNI17), EC 2.7.7.41
   CTP + H+ + 1,2-diisoheptadecanoyl-sn-glycerol 3-phosphate (15-methyl-hexadecanoyl, iso-C17) -> CDP-1,2-diisoheptadecanoylglycerol (15-methyl-hexadecanoyl, iso-C17) + Diphosphate  (cytosol)
   Genes: WI1_RS21755 or WP_000922441.1
   MetaNetX MNXR80501

129. isoheptadecanoyl-CDPdiacylglycerolsn-glycerol-3-phosphate 3-phosphatidyltransferase (PGSAI17), EC 2.7.8.5
   CDP-1,2-diisoheptadecanoylglycerol (15-methyl-hexadecanoyl, iso-C17) + Glycerol 3-phosphate -> CMP + H+ + Phosphatidylglycerophosphate (15-methyl-hexadecanoyl, iso-C17)  (cytosol)
   Genes: WI1_RS13510 or WP_001160187.1
   MetaNetX MNXR28716

130. isoheptadecanoyl-Phosphatidylglycerophosphate phosphohydrolase (PGPPI17), EC 3.1.3.27
   H2O + Phosphatidylglycerophosphate (15-methyl-hexadecanoyl, iso-C17) -> Phosphatidylglycerol (15-methyl-hexadecanoyl, iso-C17) + phosphate  (cytosol)
   Genes: (WP_000154049.1 or WI1_RS20755) or (WI1_RS16630 or WP_001256548.1)
   MetaNetX MNXR28722

131. isoheptadecanoyl-CDPdiacylglycerol-serine O-phosphatidyltransferase (PSSAI17), EC 2.7.8.8
   CDP-1,2-diisoheptadecanoylglycerol (15-methyl-hexadecanoyl, iso-C17) + L-serine -> CMP + H+ + Phosphatidylserine (15-methyl-hexadecanoyl, iso-C17)  (cytosol)
   Genes: WI1_RS10295
   MetaNetX MNXR28683

132. isoheptadecanoyl-phosphatidylserine decarboxylase (PSDI17), EC 4.1.1.65
   H+ + Phosphatidylserine (15-methyl-hexadecanoyl, iso-C17) -> CO2 + Phosphatidylethanolamine (15-methyl-hexadecanoyl, iso-C17)  (cytosol)
   Genes: WI1_RS01905
   MetaNetX MNXR28689

133. Glycerol-3-Phosphate Dehydrogenase (NAD) (G3PD1), EC 1.1.1.94
   Glycerol 3-phosphate + NAD+ <-> Dihydroxyacetone phosphate + H+ + NADH  (cytosol)
   Genes: WI1_RS05110 or WI1_RS05110
   MetaNetX MNXR2438

134. Alkaline Phosphatase (ALKP), EC 3.1.3.1
   Dihydroxyacetone phosphate + H2O -> glycerone + phosphate  (cytosol)
   Genes: WI1_RS20920 or WP_001295821.1
   MetaNetX MNXR662

135. Acyl-CoA:glycerone-phosphate O-acyltransferase (GPOAT)
   Acyl coenzyme A + Dihydroxyacetone phosphate <-> 1-acylglycerone 3-phosphate(2-) + CoA + H+  (cytosol)
   Genes: WI1_RS02790 or WP_001122785.1

136. glycerol-3-phosphate dehydrogenase (NADP) (G3PD2), EC 1.1.1.94
   Glycerol 3-phosphate + NADP+ -> Dihydroxyacetone phosphate + H+ + NADPH  (cytosol)
   Genes: WI1_RS05110 or WI1_RS05110
   Rhea 11099; KEGG R00844; MetaNetX MNXR99877

137. glycerol-3-phosphate dehydrogenase (ubiquinone-8) (G3PD5), EC 1.1.99.5
   Glycerol 3-phosphate + Ubiquinone-8 -> Dihydroxyacetone phosphate + Ubiquinol-8  (cytosol)
   Genes: WP_000448156.1
   MetaNetX MNXR69074

138. glycerol-3-phosphate dehydrogenase (menaquinone-8) (G3PD6), EC 1.1.99.5
   Glycerol 3-phosphate + Menaquinone 8 -> Dihydroxyacetone phosphate + Menaquinol 8  (cytosol)
   Genes: WI1_RS06135 or (WI1_RS11810 and (WI1_RS11805 or WP_001209933.1))
   MetaNetX MNXR26706

139. glycerol-3-phosphate dehydrogenase (demethylmenaquinone-8) (G3PD7), EC 1.1.99.5
   2-Demethylmenaquinone 8 + Glycerol 3-phosphate -> 2-Demethylmenaquinol 8 + Dihydroxyacetone phosphate  (cytosol)
   Genes: WI1_RS06135 or ((WI1_RS11805 or WP_001209933.1) and WI1_RS11810)
   MetaNetX MNXR69075

140. glycerol 3 phosphate dehydrogenase FAD irreversible (G3PD8i)
   FAD + Glycerol 3-phosphate -> Dihydroxyacetone phosphate + FADH2  (cytosol)
   Genes: (WI1_RS11805 or WP_001209933.1) or WI1_RS06135 or WI1_RS11810 or WP_000448156.1

141. Phosphatidylserine syntase (n-C14:0) (PSSA140), EC 2.7.8.8
   CDP-1,2-ditetradecanoylglycerol + L-serine -> CMP + H+ + phosphatidylserine (ditetradecanoyl, n-C14:0)  (cytosol)
   Genes: WI1_RS10295
   MetaNetX MNXR69813

142. Phosphatidylserine decarboxylase (n-C14:0) (PSD140), EC 4.1.1.65
   H+ + phosphatidylserine (ditetradecanoyl, n-C14:0) -> CO2 + phosphatidylethanolamine (ditetradecanoyl, n-C14:0)  (cytosol)
   Genes: WI1_RS01905
   MetaNetX MNXR69802

143. N-Acyl-L-amino-acid amidohydrolase (ALAAH)
   N-Acyl-L-amino acid + H2O <-> R total + H+ + L-2-Amino acid  (cytosol)
   Genes: WP_001277797.1

144. 6-carboxyhexanoate-CoA ligase (CHCOAL), EC 6.2.1.14
   ATP + CoA + Pimelate -> AMP + Pimeloyl-CoA + Diphosphate  (cytosol)
   MetaNetX MNXR1141

145. diacylglycerol kinase (n-C12:0) (DAGK120), EC 2.7.1.107
   1,2-Diacyl-sn-glycerol (didodecanoyl, n-C12:0) + ATP -> ADP + H+ + 1,2-didodecanoyl-sn-glycerol 3-phosphate  (cytosol)
   Genes: WP_000002907.1 or WI1_RS02610
   MetaNetX MNXR94179

146. diacylglycerol kinase (n-C14:0) (DAGK140), EC 2.7.1.107
   1,2-Diacyl-sn-glycerol (ditetradecanoyl, n-C14:0) + ATP -> ADP + H+ + 1,2-ditetradecanoyl-sn-glycerol 3-phosphate  (cytosol)
   Genes: WI1_RS02610 or WP_000002907.1
   MetaNetX MNXR94180

147. diacylglycerol kinase (n-C14:1) (DAGK141), EC 2.7.1.107
   1,2-Diacyl-sn-glycerol (ditetradec-7-enoyl, n-C14:1) + ATP -> ADP + H+ + 1,2-ditetradec-7-enoyl-sn-glycerol 3-phosphate  (cytosol)
   Genes: WP_000002907.1 or WI1_RS02610
   MetaNetX MNXR94181

148. diacylglycerol kinase (n-C16:0) (DAGK160), EC 2.7.1.107
   1,2-Diacyl-sn-glycerol (dihexadecanoyl, n-C16:0) + ATP -> ADP + H+ + 1,2-dihexadecanoyl-sn-glycerol 3-phosphate  (cytosol)
   Genes: WP_000002907.1 or WI1_RS02610
   MetaNetX MNXR82117

149. diacylglycerol kinase (n-C16:1) (DAGK161), EC 2.7.1.107
   1,2-Diacyl-sn-glycerol (dihexadec-9-enoyl, n-C16:1) + ATP -> ADP + H+ + 1,2-dihexadec-9-enoyl-sn-glycerol 3-phosphate  (cytosol)
   Genes: WP_000002907.1 or WI1_RS02610
   MetaNetX MNXR94182

150. diacylglycerol kinase (n-C18:0) (DAGK180), EC 2.7.1.107
   1,2-Diacyl-sn-glycerol (dioctadecanoyl, n-C18:0) + ATP -> ADP + H+ + 1,2-dioctadecanoyl-sn-glycerol 3-phosphate  (cytosol)
   Genes: WI1_RS02610 or WP_000002907.1
   MetaNetX MNXR94183

151. diacylglycerol kinase (n-C18:1) (DAGK181), EC 2.7.1.107
   1,2-Diacyl-sn-glycerol (dioctadec-11-enoyl, n-C18:1) + ATP -> ADP + H+ + 1,2-dioctadec-11-enoyl-sn-glycerol 3-phosphate  (cytosol)
   Genes: WI1_RS02610 or WP_000002907.1
   MetaNetX MNXR94184

152. Ethanolamine-Phosphate Cytidylyltransferase (EPCTX), EC 2.7.7.14
   (2-Aminoethyl)phosphonate + CTP + H+ -> CMP-2-aminoethylphosphonate + Diphosphate  (cytosol)
   Genes: WI1_RS19710

153. Glycerophosphodiester Phosphodiesterase (Glycerophosphocholine) (GPDDA1), EC 3.1.4.2, 3.1.4.46
   sn-Glycero-3-phosphocholine + H2O -> Choline + Glycerol 3-phosphate + H+  (cytosol)
   Genes: (WI1_RS05985 or WP_000779093.1 or WP_000073619.1) or WI1_RS11820
   Rhea 16064; KEGG R01030; MetaNetX MNXR100410

154. Choline dehydrogenase (NADP) (CHOLDH)
   Choline + NADP+ <-> betaine aldehyde + H+ + NADPH  (cytosol)
   Genes: WI1_RS03670 or WP_000234746.1 or WI1_RS19550 or WP_001528388.1 or WI1_RS16815 or WI1_RS01365 or WP_000737369.1 or WI1_RS15900 or WI1_RS21165 or WI1_RS05255

155. Phosphatidylcholine:Sterol O-Acyltransferase (HMR_0634), EC 2.3.1.43
   cholesterol + Phosphatidylcholine -> lysophosphatidylcholine + cholesterol ester  (cytosol)
   Genes: WP_000524962.1 or WI1_RS19135 or WP_000638120.1
   Rhea 21207; KEGG R02114

156. Lysolecithin 2,3-acylmutase (LPCHOL23AM)
   2-Acyl-Sn-Glycero-3-Phosphocholine <-> lysophosphatidylcholine  (cytosol)
   Genes: WP_000071137.1 or WI1_RS07325

157. anteisoheptadecanoyl-Diacylglycerol kinase (IAHDGK), EC 2.7.1.107
   1,2-Dianteisoheptadecanoyl-sn-glycerol + ATP -> ADP + H+ + 1,2-dianteisoheptadecanoyl-sn-glycerol 3-phosphate (14-methyl-hexadecanoyl, anteiso-C17)  (cytosol)
   Genes: WI1_RS02610 or WP_000002907.1
   MetaNetX MNXR28711

158. anteisopentadecanoyl-Diacylglycerol kinase (IAPDGK), EC 2.7.1.107
   1,2-Dianteisopentadecanoyl-sn-glycerol + ATP -> ADP + H+ + 1,2-dianteisopentadecanoyl-sn-glycerol 3-phosphate (12-methyl-tetradecanoyl, anteiso-C15)  (cytosol)
   Genes: WP_000002907.1 or WI1_RS02610
   MetaNetX MNXR28714

159. isoheptadecanoyl-Diacylglycerol kinase (IHDGK), EC 2.7.1.107
   1,2-Diisoheptadecanoyl-sn-glycerol + ATP -> ADP + H+ + 1,2-diisoheptadecanoyl-sn-glycerol 3-phosphate (15-methyl-hexadecanoyl, iso-C17)  (cytosol)
   Genes: WI1_RS02610 or WP_000002907.1
   MetaNetX MNXR28710

160. isohexadecanoyl-Diacylglycerol kinase (IHXDGK), EC 2.7.1.107
   1,2-Diisohexadecanoyl-sn-glycerol + ATP -> ADP + H+ + 1,2-diisohexadecanoyl-sn-glycerol 3-phosphate (14-methyl-pentadecanoyl, iso-C16)  (cytosol)
   Genes: WP_000002907.1 or WI1_RS02610
   MetaNetX MNXR28715

161. isopentadecanoyl-Diacylglycerol kinase (IPDGK), EC 2.7.1.107
   1,2-Diisopentadecanoyl-sn-glycerol + ATP -> ADP + H+ + 1,2-diisopentadecanoyl-sn-glycerol 3-phosphate (13-methyl-tetradecanoyl, iso-C15)  (cytosol)
   Genes: WP_000002907.1 or WI1_RS02610
   MetaNetX MNXR28713

162. isotetradecanoyl-Diacylglycerol kinase (ITDGK), EC 2.7.1.107
   1,2-Diisotetradecanoyl-sn-glycerol + ATP -> ADP + H+ + 1,2-diisotetradecanoyl-sn-glycerol 3-phosphate (12-methyl-tridecanoyl, iso-C14)  (cytosol)
   Genes: WI1_RS02610 or WP_000002907.1
   MetaNetX MNXR28712

163. Lysophospholipase L1 (2-acylglycerophosphoethanolamine, n-C12:0) (LPLIPAL1E120), EC 3.1.1.5
   1-Acyl-sn-glycero-3-phosphoethanolamine (n-C12:0) + H2O -> laurate + sn-Glycero-3-phosphoethanolamine + H+  (cytosol)
   Genes: WP_000487668.1 or WI1_RS04010
   MetaNetX MNXR94194

164. Glycerophosphodiester phosphodiesterase (Glycerophosphoethanolamine) (GPDDA2), EC 3.1.4.46
   sn-Glycero-3-phosphoethanolamine + H2O -> Ethanolamine + Glycerol 3-phosphate + H+  (cytosol)
   Genes: (WI1_RS05985 or WP_000779093.1 or WP_000073619.1) or WI1_RS11820
   MetaNetX MNXR2803

165. Lysophospholipase L1 (2-acylglycerophosphoethanolamine, n-C14:0) (LPLIPAL1E140), EC 3.1.1.5
   1-Acyl-sn-glycero-3-phosphoethanolamine (n-C14:0) + H2O -> sn-Glycero-3-phosphoethanolamine + H+ + tetradecanoate (n-C14:0)  (cytosol)
   Genes: WP_000487668.1 or WI1_RS04010
   MetaNetX MNXR3277

166. Lysophospholipase L1 (2-acylglycerophosphoethanolamine, n-C14:1) (LPLIPAL1E141), EC 3.1.1.5
   1-Acyl-sn-glycero-3-phosphoethanolamine (n-C14:1) + H2O -> sn-Glycero-3-phosphoethanolamine + H+ + tetradecenoate (n-C14:1)  (cytosol)
   Genes: WI1_RS04010 or WP_000487668.1
   MetaNetX MNXR94195

167. Lysophospholipase L1 (2-acylglycerophosphoethanolamine, n-C16:0) (LPLIPAL1E160), EC 3.1.1.5
   1-Acyl-sn-glycero-3-phosphoethanolamine (n-C16:0) + H2O -> sn-Glycero-3-phosphoethanolamine + H+ + Hexadecanoate (n-C16:0)  (cytosol)
   Genes: WI1_RS04010 or WP_000487668.1
   MetaNetX MNXR3279

168. Lysophospholipase L1 (2-acylglycerophosphoethanolamine, n-C16:1) (LPLIPAL1E161), EC 3.1.1.5
   1-Acyl-sn-glycero-3-phosphoethanolamine (n-C16:1) + H2O -> sn-Glycero-3-phosphoethanolamine + H+ + Hexadecenoate (n-C16:1)  (cytosol)
   Genes: WP_000487668.1 or WI1_RS04010
   MetaNetX MNXR94196

169. Lysophospholipase L1 (2-acylglycerophosphoethanolamine, n-C18:0) (LPLIPAL1E180), EC 3.1.1.5
   1-Acyl-sn-glycero-3-phosphoethanolamine (n-C18:0) + H2O -> sn-Glycero-3-phosphoethanolamine + H+ + octadecanoate (n-C18:0)  (cytosol)
   Genes: WP_000487668.1 or WI1_RS04010
   MetaNetX MNXR80382

170. Lysophospholipase L1 (2-acylglycerophosphoethanolamine, n-C18:1) (LPLIPAL1E181), EC 3.1.1.5
   1-Acyl-sn-glycero-3-phosphoethanolamine (n-C18:1) + H2O -> sn-Glycero-3-phosphoethanolamine + H+ + octadecenoate (n-C18:1)  (cytosol)
   Genes: WP_000487668.1 or WI1_RS04010
   MetaNetX MNXR80383

171. Lysophospholipase L1 (2-acylglycerophosphoglycerol, n-C12:0) (LPLIPAL1G120), EC 3.1.1.5
   1-Acyl-sn-glycero-3-phosphoglycerol (n-C12:0) + H2O -> laurate + Glycerophosphoglycerol + H+  (cytosol)
   Genes: WI1_RS04010 or WP_000487668.1
   MetaNetX MNXR94197

172. Glycerophosphodiester phosphodiesterase (Glycerophosphoglycerol) (GPDDA4), EC 3.1.4.46
   Glycerophosphoglycerol + H2O -> Glycerol 3-phosphate + Glycerol + H+  (cytosol)
   Genes: (WP_000073619.1 or WP_000779093.1 or WI1_RS05985) or WI1_RS11820
   MetaNetX MNXR69183

173. Lysophospholipase L1 (2-acylglycerophosphoglycerol, n-C14:0) (LPLIPAL1G140), EC 3.1.1.5
   1-Acyl-sn-glycero-3-phosphoglycerol (n-C14:0) + H2O -> Glycerophosphoglycerol + H+ + tetradecanoate (n-C14:0)  (cytosol)
   Genes: WI1_RS04010 or WP_000487668.1
   MetaNetX MNXR94198

174. Lysophospholipase L1 (2-acylglycerophosphoglycerol, n-C14:1) (LPLIPAL1G141), EC 3.1.1.5
   1-Acyl-sn-glycero-3-phosphoglycerol (n-C14:1) + H2O -> Glycerophosphoglycerol + H+ + tetradecenoate (n-C14:1)  (cytosol)
   Genes: WI1_RS04010 or WP_000487668.1
   MetaNetX MNXR94199

175. Lysophospholipase L1 (2-acylglycerophosphoglycerol, n-C16:0) (LPLIPAL1G160), EC 3.1.1.5
   1-Acyl-sn-glycero-3-phosphoglycerol (n-C16:0) + H2O -> Glycerophosphoglycerol + H+ + Hexadecanoate (n-C16:0)  (cytosol)
   Genes: WP_000487668.1 or WI1_RS04010
   MetaNetX MNXR94200

176. Lysophospholipase L1 (2-acylglycerophosphoglycerol, n-C16:1) (LPLIPAL1G161), EC 3.1.1.5
   1-Acyl-sn-glycero-3-phosphoglycerol (n-C16:1) + H2O -> Glycerophosphoglycerol + H+ + Hexadecenoate (n-C16:1)  (cytosol)
   Genes: WP_000487668.1 or WI1_RS04010
   MetaNetX MNXR94201

177. Lysophospholipase L1 (2-acylglycerophosphoglycerol, n-C18:0) (LPLIPAL1G180), EC 3.1.1.5
   1-Acyl-sn-glycero-3-phosphoglycerol (n-C18:0) + H2O -> Glycerophosphoglycerol + H+ + octadecanoate (n-C18:0)  (cytosol)
   Genes: WI1_RS04010 or WP_000487668.1
   MetaNetX MNXR94202

178. Lysophospholipase L1 (2-acylglycerophosphoglycerol, n-C18:1) (LPLIPAL1G181), EC 3.1.1.5
   1-Acyl-sn-glycero-3-phosphoglycerol (n-C18:1) + H2O -> Glycerophosphoglycerol + H+ + octadecenoate (n-C18:1)  (cytosol)
   Genes: WI1_RS04010 or WP_000487668.1
   MetaNetX MNXR69346

179. Lysophospholipase L2 (2-acylglycerophosphotidate, n-C12:0) (LPLIPAL2A120), EC 3.1.1.5
   2-dodecanoyl-sn-glycerol 3-phosphate + H2O -> laurate + Glycerol 3-phosphate + 2 H+  (cytosol)
   Genes: WP_000487668.1 or WI1_RS04010
   MetaNetX MNXR69347

180. Lysophospholipase L2 (2-acylglycerophosphotidate, n-C14:0) (LPLIPAL2A140), EC 3.1.1.5
   2-tetradecanoyl-sn-glycerol 3-phosphate + H2O -> Glycerol 3-phosphate + 2 H+ + tetradecanoate (n-C14:0)  (cytosol)
   Genes: WP_000487668.1 or WI1_RS04010
   MetaNetX MNXR69348

181. Lysophospholipase L2 (2-acylglycerophosphotidate, n-C14:1) (LPLIPAL2A141), EC 3.1.1.5
   2-tetradec-7-enoyl-sn-glycerol 3-phosphate + H2O -> Glycerol 3-phosphate + 2 H+ + tetradecenoate (n-C14:1)  (cytosol)
   Genes: WI1_RS04010 or WP_000487668.1
   MetaNetX MNXR69349

182. Lysophospholipase L2 (2-acylglycerophosphotidate, n-C16:0) (LPLIPAL2A160), EC 3.1.1.5
   2-hexadecanoyl-sn-glycerol 3-phosphate + H2O -> Glycerol 3-phosphate + 2 H+ + Hexadecanoate (n-C16:0)  (cytosol)
   Genes: WP_000487668.1 or WI1_RS04010
   MetaNetX MNXR83224

183. Lysophospholipase L2 (2-acylglycerophosphotidate, n-C16:1) (LPLIPAL2A161), EC 3.1.1.5
   2-hexadec-9-enoyl-sn-glycerol 3-phosphate + H2O -> Glycerol 3-phosphate + 2 H+ + Hexadecenoate (n-C16:1)  (cytosol)
   Genes: WP_000487668.1 or WI1_RS04010
   MetaNetX MNXR80385

184. Lysophospholipase L2 (2-acylglycerophosphotidate, n-C18:0) (LPLIPAL2A180), EC 3.1.1.5
   2-octadecanoyl-sn-glycerol 3-phosphate + H2O -> Glycerol 3-phosphate + 2 H+ + octadecanoate (n-C18:0)  (cytosol)
   Genes: WI1_RS04010 or WP_000487668.1
   MetaNetX MNXR83225

185. Lysophospholipase L2 (2-acylglycerophosphotidate, n-C18:1) (LPLIPAL2A181), EC 3.1.1.5
   2-octadec-11-enoyl-sn-glycerol 3-phosphate + H2O -> Glycerol 3-phosphate + 2 H+ + octadecenoate (n-C18:1)  (cytosol)
   Genes: WP_000487668.1 or WI1_RS04010
   MetaNetX MNXR69352

186. Lysophospholipase L2 (2-acylglycerophosphoethanolamine, n-C12:0) (LPLIPAL2E120), EC 3.1.1.5
   2-Acyl-sn-glycero-3-phosphoethanolamine (n-C12:0) + H2O -> laurate + sn-Glycero-3-phosphoethanolamine + H+  (cytosol)
   Genes: WP_000487668.1 or WI1_RS04010
   MetaNetX MNXR94217

187. Lysophospholipase L2 (2-acylglycerophosphoethanolamine, n-C14:0) (LPLIPAL2E140), EC 3.1.1.5
   2-Acyl-sn-glycero-3-phosphoethanolamine (n-C14:0) + H2O -> sn-Glycero-3-phosphoethanolamine + H+ + tetradecanoate (n-C14:0)  (cytosol)
   Genes: WI1_RS04010 or WP_000487668.1
   MetaNetX MNXR3312

188. Lysophospholipase L2 (2-acylglycerophosphoethanolamine, n-C14:1) (LPLIPAL2E141), EC 3.1.1.5
   2-Acyl-sn-glycero-3-phosphoethanolamine (n-C14:1) + H2O -> sn-Glycero-3-phosphoethanolamine + H+ + tetradecenoate (n-C14:1)  (cytosol)
   Genes: WP_000487668.1 or WI1_RS04010
   MetaNetX MNXR94218

189. Lysophospholipase L2 (2-acylglycerophosphoethanolamine, n-C16:0) (LPLIPAL2E160), EC 3.1.1.5
   2-Acyl-sn-glycero-3-phosphoethanolamine (n-C16:0) + H2O -> sn-Glycero-3-phosphoethanolamine + H+ + Hexadecanoate (n-C16:0)  (cytosol)
   Genes: WI1_RS04010 or WP_000487668.1
   MetaNetX MNXR69370

190. Lysophospholipase L2 (2-acylglycerophosphoethanolamine, n-C16:1) (LPLIPAL2E161), EC 3.1.1.5
   2-Acyl-sn-glycero-3-phosphoethanolamine (n-C16:1) + H2O -> sn-Glycero-3-phosphoethanolamine + H+ + Hexadecenoate (n-C16:1)  (cytosol)
   Genes: WI1_RS04010 or WP_000487668.1
   MetaNetX MNXR94219

191. Lysophospholipase L2 (2-acylglycerophosphoethanolamine, n-C18:0) (LPLIPAL2E180), EC 3.1.1.5
   2-Acyl-sn-glycero-3-phosphoethanolamine (n-C18:0) + H2O -> sn-Glycero-3-phosphoethanolamine + H+ + octadecanoate (n-C18:0)  (cytosol)
   Genes: WP_000487668.1 or WI1_RS04010
   MetaNetX MNXR69371

192. Lysophospholipase L2 (2-acylglycerophosphoethanolamine, n-C18:1) (LPLIPAL2E181), EC 3.1.1.5
   2-Acyl-sn-glycero-3-phosphoethanolamine (n-C18:1) + H2O -> sn-Glycero-3-phosphoethanolamine + H+ + octadecenoate (n-C18:1)  (cytosol)
   Genes: WP_000487668.1 or WI1_RS04010
   MetaNetX MNXR94220

193. Lysophospholipase L2 (2-acylglycerophosphoglycerol, n-C12:0) (LPLIPAL2G120), EC 3.1.1.5
   2-Acyl-sn-glycero-3-phosphoglycerol (n-C12:0) + H2O -> laurate + Glycerophosphoglycerol + H+  (cytosol)
   Genes: WI1_RS04010 or WP_000487668.1
   MetaNetX MNXR94221

194. Lysophospholipase L2 (2-acylglycerophosphoglycerol, n-C14:0) (LPLIPAL2G140), EC 3.1.1.5
   2-Acyl-sn-glycero-3-phosphoglycerol (n-C14:0) + H2O -> Glycerophosphoglycerol + H+ + tetradecanoate (n-C14:0)  (cytosol)
   Genes: WP_000487668.1 or WI1_RS04010
   MetaNetX MNXR94222

195. Lysophospholipase L2 (2-acylglycerophosphoglycerol, n-C14:1) (LPLIPAL2G141), EC 3.1.1.5
   2-Acyl-sn-glycero-3-phosphoglycerol (n-C14:1) + H2O -> Glycerophosphoglycerol + H+ + tetradecenoate (n-C14:1)  (cytosol)
   Genes: WI1_RS04010 or WP_000487668.1
   MetaNetX MNXR94223

196. Lysophospholipase L2 (2-acylglycerophosphoglycerol, n-C16:0) (LPLIPAL2G160), EC 3.1.1.5
   2-Acyl-sn-glycero-3-phosphoglycerol (n-C16:0) + H2O -> Glycerophosphoglycerol + H+ + Hexadecanoate (n-C16:0)  (cytosol)
   Genes: WI1_RS04010 or WP_000487668.1
   MetaNetX MNXR94224

197. Lysophospholipase L2 (2-acylglycerophosphoglycerol, n-C16:1) (LPLIPAL2G161), EC 3.1.1.5
   2-Acyl-sn-glycero-3-phosphoglycerol (n-C16:1) + H2O -> Glycerophosphoglycerol + H+ + Hexadecenoate (n-C16:1)  (cytosol)
   Genes: WP_000487668.1 or WI1_RS04010
   MetaNetX MNXR94225

198. Lysophospholipase L2 (2-acylglycerophosphoglycerol, n-C18:0) (LPLIPAL2G180), EC 3.1.1.5
   2-Acyl-sn-glycero-3-phosphoglycerol (n-C18:0) + H2O -> Glycerophosphoglycerol + H+ + octadecanoate (n-C18:0)  (cytosol)
   Genes: WI1_RS04010 or WP_000487668.1
   MetaNetX MNXR94226

199. Lysophospholipase L2 (2-acylglycerophosphoglycerol, n-C18:1) (LPLIPAL2G181), EC 3.1.1.5
   2-Acyl-sn-glycero-3-phosphoglycerol (n-C18:1) + H2O -> Glycerophosphoglycerol + H+ + octadecenoate (n-C18:1)  (cytosol)
   Genes: WP_000487668.1 or WI1_RS04010
   MetaNetX MNXR94227

200. Serine-phosphoethanolamine ethanolaminephosphohydrolase (SERPEAPH)
   H2O + Serine phosphoethanolamine <-> O-phosphonatoethanaminium(1-) + H+ + L-serine  (cytosol)
   Genes: WI1_RS08100

201. Phosphoethanolamine Cytidyltransferase (PETHCT), EC 2.7.7.14
   CTP + O-phosphonatoethanaminium(1-) + H+ -> CDP-ethanolamine(1-) + Diphosphate  (cytosol)
   Genes: WI1_RS19710
   Rhea 24595; KEGG R02038; MetaNetX MNXR102498

202. Alkyl Acylglycerol Phosphoethanolamine Transferase (AGLPET)
   1-alkyl 2-acylglycerol + CDP-ethanolamine(1-) + H+ -> 1-alkyl 2-acylglycerol 3-phosphoethanolamine + CMP + H2O  (cytosol)
   Genes: WP_000964134.1 or WI1_RS22205

203. S-Adenosyl-L-Methionine:Ethanolamine-Phosphate N-Methyltransferase (r0480), EC 2.1.1.103
   S-Adenosyl-L-methionine + O-phosphonatoethanaminium(1-) <-> N-methylethanolaminium phosphate(1-) + S-Adenosyl-L-homocysteine + H+  (cytosol)
   Genes: WP_001683938.1
   KEGG R02037; MetaNetX MNXR105345

204. CTP:N-methylethanolamine-phosphate cytidylyltransferase (MEAPCT)
   N-methylethanolaminium phosphate(1-) + CTP + H+ <-> CDP-N-methylethanolamine + Diphosphate  (cytosol)
   Genes: WI1_RS09675 or WP_000246149.1